Pathway: Phenylalanine metabolism - Bifidobacterium animalis RH
KEGG pathway banm00360
Organism: Bifidobacterium animalis RH (Prokaryotes > Bacteria > Actinomycetota > Bifidobacterium)
Derived from the reference map by orthology, which does not show that the pathway is active here.
Class: Metabolism > Amino acid metabolism

## Reactions
- Phenylpyruvate <=> L-Phenylalanine. L-Phenylalanine + 2-Oxoglutarate <=> Phenylpyruvate + L-Glutamate (R00694, EC 2.6.1.1, 2.6.1.9). Catalysed by aspartate aminotransferase: EN10_01555; histidinol-phosphate aminotransferase: EN10_06215; aspartate aminotransferase: EN10_01300.
